A KEGG organism pathway
Organism: Helicobacter pylori UM066 (Prokaryotes > Bacteria > Campylobacterota > Helicobacter)
Derived from the reference map by orthology, which does not show that the pathway is active here.

Reaction sequence 1
1) UDP => dUDP. dUDP + Thioredoxin disulfide + H2O <=> Thioredoxin + UDP (R02018, EC 1.17.4.1). Catalysed by ribonucleoside-diphosphate reductase alpha chain: K751_03990; ribonucleoside-diphosphate reductase beta chain: K751_02205.
2) dUDP <=> dUTP. ATP + dUDP <=> ADP + dUTP (R02331, EC 2.7.4.6). Catalysed by nucleoside-diphosphate kinase: K751_06475.
3) dUTP => dUMP. dUTP + H2O <=> dUMP + Diphosphate (R02100, EC 3.6.1.23). Catalysed by dUTP diphosphatase: K751_05030.
4) dUMP => dTMP. 5,10-Methylenetetrahydrofolate + dUMP + NADPH + H+ <=> Tetrahydrofolate + dTMP + NADP+ (R06613, EC 2.1.1.148). Catalysed by thymidylate synthase (FAD): K751_00095.
5) dTMP => dTDP. ATP + dTMP <=> ADP + dTDP (R02094, EC 2.7.4.9). Catalysed by dTMP kinase: K751_09700.
6) dTDP <=> dTTP. ATP + dTDP <=> ADP + dTTP (R02093, EC 2.7.4.6). Catalysed by nucleoside-diphosphate kinase: K751_06475.

Reaction sequence 2
1) UMP <=> UDP. ATP + UMP <=> ADP + UDP (R00158, EC 2.7.4.22). Catalysed by uridylate kinase: K751_04555.
2) UDP <=> UTP. ATP + UDP <=> ADP + UTP (R00156, EC 2.7.4.6). Catalysed by nucleoside-diphosphate kinase: K751_06475.
3) UTP => CTP. ATP + UTP + Ammonia <=> ADP + Orthophosphate + CTP (R00571, EC 6.3.4.2). Catalysed by CTP synthase: K751_05715. Alternatively: ATP + UTP + L-Glutamine + H2O <=> ADP + Orthophosphate + CTP + L-Glutamate (R00573, EC 6.3.4.2). Catalysed by CTP synthase: K751_05715.
4) CTP <=> CDP. ATP + CDP <=> ADP + CTP (R00570, EC 2.7.4.6). Catalysed by nucleoside-diphosphate kinase: K751_06475.

Reaction sequence 3
1) ADP => dADP. dADP + Thioredoxin disulfide + H2O <=> Thioredoxin + ADP (R02017, EC 1.17.4.1). Catalysed by ribonucleoside-diphosphate reductase alpha chain: K751_03990; ribonucleoside-diphosphate reductase beta chain: K751_02205.
2) dADP => dATP. ATP + dADP <=> ADP + dATP (R01137, EC 2.7.4.6). Catalysed by nucleoside-diphosphate kinase: K751_06475.
3) New starting compound: GDP => dGDP. dGDP + Thioredoxin disulfide + H2O <=> GDP + Thioredoxin (R02019, EC 1.17.4.1). Catalysed by ribonucleoside-diphosphate reductase alpha chain: K751_03990; ribonucleoside-diphosphate reductase beta chain: K751_02205.
4) dGDP => dGTP. ATP + dGDP <=> ADP + dGTP (R01857, EC 2.7.4.6). Catalysed by nucleoside-diphosphate kinase: K751_06475.
5) New starting compound: CDP => dCDP. dCDP + Thioredoxin disulfide + H2O <=> Thioredoxin + CDP (R02024, EC 1.17.4.1). Catalysed by ribonucleoside-diphosphate reductase alpha chain: K751_03990; ribonucleoside-diphosphate reductase beta chain: K751_02205.
6) dCDP <=> dCTP. ATP + dCDP <=> ADP + dCTP (R02326, EC 2.7.4.6). Catalysed by nucleoside-diphosphate kinase: K751_06475.
7) New starting compound: UDP => dUDP. Reaction R02018 (K751_03990, K751_02205), as in step 1 of reaction sequence 1.
8) dUDP <=> dUTP. Reaction R02331 (K751_06475), as in step 2 of reaction sequence 1.

Reaction sequence 4
1) L-Glutamine => Carbamoyl phosphate. 2 ATP + L-Glutamine + HCO3- + H2O <=> 2 ADP + Orthophosphate + L-Glutamate + Carbamoyl phosphate (R00575, EC 6.3.5.5). Catalysed by carbamoyl-phosphate synthase large subunit: K751_02860; carbamoyl-phosphate synthase small subunit: K751_01430.
2) Carbamoyl phosphate => N-Carbamoyl-L-aspartate. Carbamoyl phosphate + L-Aspartate <=> Orthophosphate + N-Carbamoyl-L-aspartate (R01397, EC 2.1.3.2). Catalysed by aspartate carbamoyltransferase catalytic subunit: K751_05635.
3) N-Carbamoyl-L-aspartate <=> (S)-Dihydroorotate. (S)-Dihydroorotate + H2O <=> N-Carbamoyl-L-aspartate (R01993, EC 3.5.2.3). Catalysed by dihydroorotase: K751_03525, K751_06110.
4) (S)-Dihydroorotate <=> Orotate. (S)-Dihydroorotate + Quinone <=> Orotate + Hydroquinone (R01868, EC 1.3.5.2). Catalysed by dihydroorotate dehydrogenase: K751_05275.
5) Orotate + 5-Phospho-alpha-D-ribose 1-diphosphate <=> Orotidine 5'-phosphate. Orotidine 5'-phosphate + Diphosphate <=> Orotate + 5-Phospho-alpha-D-ribose 1-diphosphate (R01870, EC 2.4.2.10). Catalysed by orotate phosphoribosyltransferase: K751_01325.
6) Orotidine 5'-phosphate => UMP. Orotidine 5'-phosphate <=> UMP + CO2 (R00965, EC 4.1.1.23). Catalysed by orotidine-5'-phosphate decarboxylase: K751_07735.

Further reactions
3-Oxopropanoate => 3-Hydroxypropanoate. 3-Hydroxypropanoate + NADP+ <=> 3-Oxopropanoate + NADPH + H+ (R09289, EC 1.1.1.-). Catalysed by 3-hydroxy acid dehydrogenase / malonic semialdehyde reductase: K751_02170.
UMP => Uridine. UMP + H2O <=> Uridine + Orthophosphate (R00963, EC 3.1.3.5). Catalysed by 5'/3'-nucleotidase: K751_02805.
dUMP => dUDP. ATP + dUMP <=> ADP + dUDP (R02098, EC 2.7.4.9). Catalysed by dTMP kinase: K751_09700.
dUMP => Deoxyuridine. dUMP + H2O <=> Deoxyuridine + Orthophosphate (R02102, EC 3.1.3.5). Catalysed by 5'/3'-nucleotidase: K751_02805.
dTMP => Thymidine. dTMP + H2O <=> Thymidine + Orthophosphate (R01569, EC 3.1.3.5). Catalysed by 5'/3'-nucleotidase: K751_02805.
dTTP => dTMP. dTTP + H2O <=> dTMP + Diphosphate (R11323, EC 3.6.1.-). Catalysed by nucleoside triphosphate pyrophosphatase: K751_01420.
UTP => UMP. UTP + H2O <=> UMP + Diphosphate (R00662, EC 3.6.1.-). Catalysed by nucleoside triphosphate pyrophosphatase: K751_01420.
CTP => CMP. CTP + H2O <=> CMP + Diphosphate (R00515, EC 3.6.1.-). Catalysed by nucleoside triphosphate pyrophosphatase: K751_01420.
CMP => Cytidine. CMP + H2O <=> Cytidine + Orthophosphate (R00511, EC 3.1.3.5). Catalysed by 5'/3'-nucleotidase: K751_02805.
dCMP => Deoxycytidine. dCMP + H2O <=> Deoxycytidine + Orthophosphate (R01664, EC 3.1.3.5). Catalysed by 5'/3'-nucleotidase: K751_02805.
2'-Deoxy-5-hydroxymethylcytidine-5'-diphosphate => 2'-Deoxy-5-hydroxymethylcytidine-5'-triphosphate. 2'-Deoxy-5-hydroxymethylcytidine-5'-diphosphate + ATP <=> 2'-Deoxy-5-hydroxymethylcytidine-5'-triphosphate + ADP (R00139, EC 2.7.4.6). Catalysed by nucleoside-diphosphate kinase: K751_06475.
dCTP => dUTP. dCTP + H2O <=> dUTP + Ammonia (R02325, EC 3.5.4.13). Catalysed by dCTP deaminase: K751_02245.
2',3'-Cyclic UMP => 3'-UMP. 2',3'-Cyclic UMP + H2O <=> 3'-UMP (R03538, EC 3.1.4.16). Catalysed by 2',3'-cyclic-nucleotide 2'-phosphodiesterase / 3'-nucleotidase: K751_07115.
3'-UMP => Uridine. 3'-UMP + H2O <=> Uridine + Orthophosphate (R01877, EC 3.1.3.6). Catalysed by 2',3'-cyclic-nucleotide 2'-phosphodiesterase / 3'-nucleotidase: K751_07115; 5'/3'-nucleotidase: K751_02805.
2',3'-Cyclic CMP => 3'-CMP. 2',3'-Cyclic CMP + H2O <=> 3'-CMP (R03929, EC 3.1.4.16). Catalysed by 2',3'-cyclic-nucleotide 2'-phosphodiesterase / 3'-nucleotidase: K751_07115.
3'-CMP => Cytidine. 3'-CMP + H2O <=> Cytidine + Orthophosphate (R02370, EC 3.1.3.6). Catalysed by 2',3'-cyclic-nucleotide 2'-phosphodiesterase / 3'-nucleotidase: K751_07115; 5'/3'-nucleotidase: K751_02805.

This pathway is Pyrimidine metabolism - Helicobacter pylori UM066.
KEGG pathway hpyu00240
Class: Metabolism > Nucleotide metabolism

Modules complete in this genome
Pyrimidine ribonucleotide biosynthesis, UMP => UDP/UTP,CDP/CTP (M00052)
Deoxyribonucleotide biosynthesis, ADP/GDP/CDP/UDP => dATP/dGTP/dCTP/dUTP (M00053)
Pyrimidine deoxyribonucleotide biosynthesis, UDP => dTTP (M00938)
